SRR9205586.asm1 (Gibbons-Lab/2021_microbiome_course_data): Transport
Organism: an organism or community that the file does not name
157 reactions and 90 genes.
The model file names no subsystems; reactions are grouped by the subsystem or pathway that their identifiers have in BiGG, VMH, KEGG or MetaCyc, so a group may be only a fragment of its pathway.

reaction | equation | compartment | EC | gene rule | PMID
2 Phosphoglycolate transport inout via proton symport | 2-Phosphoglycolate [extracellular space] + H+ [extracellular space] ⇌ 2-Phosphoglycolate [cytosol] + H+ [cytosol] | several | - | - | -
3 methylbutanoic acid transport H symport | 3 methylbutanoic acid [cytosol] + H+ [cytosol] ⇌ 3 methylbutanoic acid [extracellular space] + H+ [extracellular space] | several | - | - | -
Trans-4-Hydroxy-L-proline transport (transport mechanism unknown - evidence from biolog data) | Trans 4 Hydroxy L proline [extracellular space] ⇌ Trans 4 Hydroxy L proline [cytosol] | several | - | - | -
5 Methylthio D ribose transport inout via proton symport | 5-Methylthio-D-ribose [extracellular space] + H+ [extracellular space] → 5-Methylthio-D-ribose [cytosol] + H+ [cytosol] | several | - | - | -
Acetoacetate transport (transport mechanism unknown - evidence from biolog data) | Acetoacetate [extracellular space] ⇌ Acetoacetate [cytosol] | several | - | - | -
Dipeptide transport via ABC system ala-gln | Ala-Gln [extracellular space] + ATP [cytosol] + H2O [cytosol] → ADP [cytosol] + Ala-Gln [cytosol] + H+ [cytosol] + Phosphate [cytosol] | several | - | k141_66_176 | -
Dipeptide transport via ABC system ala-gly | L-alanylglycine [extracellular space] + ATP [cytosol] + H2O [cytosol] → ADP [cytosol] + L-alanylglycine [cytosol] + H+ [cytosol] + Phosphate [cytosol] | several | - | k141_66_176 | -
Dipeptide transport via ABC system ala-his | Ala-His [extracellular space] + ATP [cytosol] + H2O [cytosol] → ADP [cytosol] + Ala-His [cytosol] + H+ [cytosol] + Phosphate [cytosol] | several | - | k141_66_176 | -
Dipeptide transport via ABC system ala-leu | Ala-Leu [extracellular space] + ATP [cytosol] + H2O [cytosol] → ADP [cytosol] + Ala-Leu [cytosol] + H+ [cytosol] + Phosphate [cytosol] | several | - | k141_66_176 | -
Dipeptide transport via ABC system ala-thr | Ala-L-Thr-L [extracellular space] + ATP [cytosol] + H2O [cytosol] → ADP [cytosol] + Ala-L-Thr-L [cytosol] + H+ [cytosol] + Phosphate [cytosol] | several | - | k141_66_176 | -
L-alanine transport via ABC system | L-Alanine [extracellular space] + ATP [cytosol] + H2O [cytosol] → ADP [cytosol] + L-Alanine [cytosol] + H+ [cytosol] + Phosphate [cytosol] | several | - | k141_0_21 or k141_30_305 or k141_62_134 or k141_88_61 | -
L-arabinose transport via proton symport | L-Arabinose [extracellular space] + H+ [extracellular space] → L-Arabinose [cytosol] + H+ [cytosol] | several | - | k141_58_165 or k141_78_111 | -
L asparagine reversible transport via proton symport | L-Asparagine [extracellular space] + H+ [extracellular space] → L-Asparagine [cytosol] + H+ [cytosol] | several | - | k141_58_411 | -
L-aspartate transport via ABC system | L-Aspartate [extracellular space] + ATP [cytosol] + H2O [cytosol] → ADP [cytosol] + L-Aspartate [cytosol] + H+ [cytosol] + Phosphate [cytosol] | several | 3.6.3.21 | k141_0_21 or k141_62_134 or k141_88_61 | -
L aspartate reversible transport via proton symport | L-Aspartate [extracellular space] + H+ [extracellular space] → L-Aspartate [cytosol] + H+ [cytosol] | several | - | k141_58_411 | -
Biotin ABC transporter | ATP [cytosol] + Biotin [extracellular space] + H2O [cytosol] → ADP [cytosol] + Biotin [cytosol] + H+ [cytosol] + Phosphate [cytosol] | several | - | k141_60_19 | -
Calcium efflux  via ABC system | ATP [cytosol] + Calcium [cytosol] + H2O [cytosol] → ADP [cytosol] + Calcium [extracellular space] + H+ [cytosol] + Phosphate [cytosol] | several | 3.6.3.8 | k141_88_91 | -
Cadmium transport out via ABC system | ATP [cytosol] + Cadmium [cytosol] + H2O [cytosol] → ADP [cytosol] + Cadmium [extracellular space] + H+ [cytosol] + Phosphate [cytosol] | several | 3.6.3.3, 3.6.3.46 | k141_85_106 or k141_88_76 | -
Choline transport via ABC system | ATP [cytosol] + Choline [extracellular space] + H2O [cytosol] → ADP [cytosol] + Choline [cytosol] + H+ [cytosol] + Phosphate [cytosol] | several | - | k141_32_7 or (k141_32_7 and k141_45_21) | -
Choline sulfate transport in via ABC system | ATP [cytosol] + Choline sulfate [extracellular space] + H2O [cytosol] → ADP [cytosol] + Choline sulfate [cytosol] + H+ [cytosol] + Phosphate [cytosol] | several | - | k141_32_7 | -
COAt | CoA [extracellular space] ⇌ CoA [cytosol] | several | - | - | -
L-carnitine transport via ABC system | ATP [cytosol] + L-Carnitine [extracellular space] + H2O [cytosol] → ADP [cytosol] + L-Carnitine [cytosol] + H+ [cytosol] + Phosphate [cytosol] | several | - | k141_32_7 | -
L-cysteine transport via ABC system | ATP [cytosol] + L-Cysteine [extracellular space] + H2O [cytosol] → ADP [cytosol] + L-Cysteine [cytosol] + H+ [cytosol] + Phosphate [cytosol] | several | 3.6.3.21 | k141_0_21 or k141_62_134 or k141_88_61 | -
Major Facilitator(MFS) TCDB:2.A.1.14.6 | Chloride [extracellular space] ⇌ Chloride [cytosol] | several | - | k141_30_174 | -
D-alanine transport via proton symport | D-Alanine [extracellular space] + H+ [extracellular space] → D-Alanine [cytosol] + H+ [cytosol] | several | - | k141_31_42 | -
Dipeptide transport via ABC system  ala asp | Ala L asp L [extracellular space] + ATP [cytosol] + H2O [cytosol] → ADP [cytosol] + Ala L asp L [cytosol] + H+ [cytosol] + Phosphate [cytosol] | several | - | k141_66_176 | -
Dipeptide transport via ABC system  gly glu | ATP [cytosol] + Gly glu L [extracellular space] + H2O [cytosol] → ADP [cytosol] + Gly glu L [cytosol] + H+ [cytosol] + Phosphate [cytosol] | several | - | k141_66_176 | -
Dipeptide transport via ABC system  met ala | ATP [cytosol] + H2O [cytosol] + Met L ala L C8H16N2O3S [extracellular space] → ADP [cytosol] + H+ [cytosol] + Met L ala L C8H16N2O3S [cytosol] + Phosphate [cytosol] | several | - | k141_66_176 | -
Dipeptide transport via ABC system  gly asp | ATP [cytosol] + Gly asp L [extracellular space] + H2O [cytosol] → ADP [cytosol] + Gly asp L [cytosol] + H+ [cytosol] + Phosphate [cytosol] | several | - | k141_66_176 | -
Dipeptide transport via ABC system  gly pro L | ATP [cytosol] + Gly pro L C7H12N2O3 [extracellular space] + H2O [cytosol] → ADP [cytosol] + Gly pro L C7H12N2O3 [cytosol] + H+ [cytosol] + Phosphate [cytosol] | several | - | k141_66_176 | -
Dipeptide transport via ABC system  cgly | ATP [cytosol] + Cys Gly [extracellular space] + H2O [cytosol] → ADP [cytosol] + Cys Gly [cytosol] + H+ [cytosol] + Phosphate [cytosol] | several | - | k141_66_176 | -
Dipeptide transport via ABC system  ala glu | Ala L glu L [extracellular space] + ATP [cytosol] + H2O [cytosol] → ADP [cytosol] + Ala L glu L [cytosol] + H+ [cytosol] + Phosphate [cytosol] | several | - | k141_66_176 | -
Dipeptide transport via ABC system  gly asn | ATP [cytosol] + Gly asn L [extracellular space] + H2O [cytosol] → ADP [cytosol] + Gly asn L [cytosol] + H+ [cytosol] + Phosphate [cytosol] | several | - | k141_66_176 | -
5-Deoxy-D-ribose transport by diffusion | 5'-deoxyribose [cytosol] → 5'-deoxyribose [extracellular space] | several | - | - | -
D-serine transport via proton symport | H+ [extracellular space] + D-Serine [extracellular space] → H+ [cytosol] + D-Serine [cytosol] | several | - | k141_31_42 | -
1-deoxy-d-xyluose transport | 1-deoxy-D-xylulose [extracellular space] ⇌ 1-deoxy-D-xylulose [periplasm] | several | - | - | -
Iron (II) transport via ABC system | ATP [cytosol] + Fe2+ [extracellular space] + H2O [cytosol] → ADP [cytosol] + Fe2+ [cytosol] + H+ [cytosol] + Phosphate [cytosol] | several | - | k141_106_148 or k141_106_82 or k141_78_310 or (k141_78_310 and k141_89_14) | -
Iron (III) transport via ABC system | ATP [cytosol] + Iron (Fe3+) [extracellular space] + H2O [cytosol] → ADP [cytosol] + Iron (Fe3+) [cytosol] + H+ [cytosol] + Phosphate [cytosol] | several | 3.6.3.30 | k141_0_21 or k141_66_11 or k141_78_310 or k141_78_311 or k141_88_275 or k141_89_13 or (k141_0_21 and k141_78_311) or (k141_78_310 and k141_78_311) or (k141_78_311 and k141_88_275) or (k141_78_311 and k141_89_13) | -
Iron  III  dicitrate transport via ABC system | ATP [cytosol] + 2 Citrate [extracellular space] + Iron (Fe3+) [extracellular space] + H2O [cytosol] → ADP [cytosol] + 2 Citrate [cytosol] + Iron (Fe3+) [cytosol] + H+ [cytosol] + Phosphate [cytosol] | several | - | k141_66_57 or (k141_78_310 and k141_78_311) or (k141_78_310 and k141_89_14) or (k141_78_311 and k141_88_275) or (k141_88_275 and k141_89_14) | -
D-fructose transport in via proton symport (periplasm) | D-Fructose [periplasm] + H+ [periplasm] → D-Fructose [cytosol] + H+ [cytosol] | several | - | k141_0_143 | -
D-galactonate transport via proton symport, reversible | D-Galactonate [extracellular space] + H+ [extracellular space] → D-Galactonate [cytosol] + H+ [cytosol] | several | - | k141_70_69 | -
Galactarate transport in via proton symport | D Galactarate [extracellular space] + H+ [extracellular space] → D Galactarate [cytosol] + H+ [cytosol] | several | - | - | -
Galactitol transport via PEP:Pyr PTS | Galactitol [extracellular space] + Phosphoenolpyruvate [cytosol] → Galactitol 1-phosphate [cytosol] + Pyruvate [cytosol] | several | - | k141_30_47 | -
Galactose transport via PTS | D-Galactose [extracellular space] + Phosphoenolpyruvate [cytosol] ⇌ D-Galactose 6-phosphate [cytosol] + Pyruvate [cytosol] | several | - | - | -
D-galacturonate transport via proton symport, reversible | D-Galacturonate [extracellular space] + H+ [extracellular space] → D-Galacturonate [cytosol] + H+ [cytosol] | several | - | k141_30_50 or k141_70_69 | -
D galactose transport in via proton symport | D-Galactose [extracellular space] + H+ [extracellular space] → D-Galactose [cytosol] + H+ [cytosol] | several | - | k141_106_78 or k141_62_186 or k141_78_111 | -
D gluconate transport via proton symport | D Gluconate [extracellular space] + H+ [extracellular space] → D Gluconate [cytosol] + H+ [cytosol] | several | - | - | -
D-gluconate transport via proton symport, reversible | D-Gluconate [extracellular space] + H+ [extracellular space] → D-Gluconate [cytosol] + H+ [cytosol] | several | - | k141_58_315 | -
D-glucuronate transport via proton symport, reversible | D-Glucuronate [extracellular space] + H+ [extracellular space] → D-Glucuronate [cytosol] + H+ [cytosol] | several | - | k141_30_50 or k141_70_69 | -
L-glutamine transport via ABC system | ATP [cytosol] + L-Glutamine [extracellular space] + H2O [cytosol] → ADP [cytosol] + L-Glutamine [cytosol] + H+ [cytosol] + Phosphate [cytosol] | several | 3.6.3.21 | k141_0_21 or k141_45_145 or k141_45_21 or k141_62_134 or k141_88_61 | -
Glucan transport via ATP transporter | ATP [cytosol] + Beta-1,3/1,4-glucan (Barley, n=6, Glc beta1->3,4 Glc) [extracellular space] + H2O [cytosol] → ADP [cytosol] + Beta-1,3/1,4-glucan (Barley, n=6, Glc beta1->3,4 Glc) [cytosol] + H+ [cytosol] + Phosphate [cytosol] | several | - | - | -
Glucan transport via ATP transporter | ATP [cytosol] + Beta-1,3/1,4-glucan (Barley, n=4, Glc beta1->3,4 Glc) [extracellular space] + H2O [cytosol] → ADP [cytosol] + Beta-1,3/1,4-glucan (Barley, n=4, Glc beta1->3,4 Glc) [cytosol] + H+ [cytosol] + Phosphate [cytosol] | several | - | - | -
L-glutamate transport via ABC system | ATP [cytosol] + L-Glutamate [extracellular space] + H2O [cytosol] → ADP [cytosol] + L-Glutamate [cytosol] + H+ [cytosol] + Phosphate [cytosol] | several | 3.6.3.21 | k141_0_21 or k141_62_134 or k141_66_293 or k141_88_61 | -
Glycerol 3 phosphate transport in via proton symport | Glycerol 3-phosphate [extracellular space] + H+ [extracellular space] → Glycerol 3-phosphate [cytosol] + H+ [cytosol] | several | - | k141_62_102 | -
Glycine betaine transport via ABC system | ATP [cytosol] + Glycine betaine [extracellular space] + H2O [cytosol] → ADP [cytosol] + Glycine betaine [cytosol] + H+ [cytosol] + Phosphate [cytosol] | several | - | k141_32_7 or (k141_32_6 and k141_32_7) or (k141_32_7 and k141_45_21) or (k141_32_5 and k141_32_6 and k141_32_7) | -
Glycerol-3-phosphate : phosphate antiporter | Glycerol 3-phosphate [extracellular space] + Phosphate [cytosol] → Glycerol 3-phosphate [cytosol] + Phosphate [extracellular space] | several | - | k141_62_102 | -
Gly-Cys ABC transporters | ATP [cytosol] + Gly-Cys [extracellular space] + H2O [cytosol] → ADP [cytosol] + Gly-Cys [cytosol] + Phosphate [cytosol] | several | - | k141_66_176 | -
Dipeptide transport via ABC system gly-gln | ATP [cytosol] + Gly-Gln [extracellular space] + H2O [cytosol] → ADP [cytosol] + Gly-Gln [cytosol] + H+ [cytosol] + Phosphate [cytosol] | several | - | k141_66_176 | -
Tripeptide transport | ATP [cytosol] + Glycine-glycine-glutamine tripeptide [extracellular space] + H2O [cytosol] → ADP [cytosol] + Glycine-glycine-glutamine tripeptide [cytosol] + H+ [cytosol] + Phosphate [cytosol] | several | - | k141_66_176 | -
Gly-Leu ABC transporters | ATP [cytosol] + Gly-Leu [extracellular space] + H2O [cytosol] → ADP [cytosol] + Gly-Leu [cytosol] + Phosphate [cytosol] | several | - | k141_66_176 | -
Dipeptide transport via ABC system gly-met | ATP [cytosol] + Gly-Met [extracellular space] + H2O [cytosol] → ADP [cytosol] + Gly-Met [cytosol] + H+ [cytosol] + Phosphate [cytosol] | several | - | k141_66_176 | -
Gly-Phe ABC transporters | ATP [cytosol] + Gly-Phe [extracellular space] + H2O [cytosol] → ADP [cytosol] + Gly-Phe [cytosol] + Phosphate [cytosol] | several | - | k141_66_176 | -
Gly-Try ABC transporters | ATP [cytosol] + Gly-Tyr [extracellular space] + H2O [cytosol] → ADP [cytosol] + Gly-Tyr [cytosol] + Phosphate [cytosol] | several | - | k141_66_176 | -
Glycine transport via ABC system | ATP [cytosol] + Glycine [periplasm] + H2O [cytosol] → ADP [cytosol] + Glycine [cytosol] + H+ [cytosol] + Phosphate [cytosol] | several | - | k141_5_136 or k141_88_61 | -
Glutathione transport | ATP [cytosol] + Reduced glutathione [extracellular space] + H2O [cytosol] → ADP [cytosol] + Reduced glutathione [cytosol] + H+ [cytosol] + Phosphate [cytosol] | several | - | k141_62_134 | -
H2s transport (diffusion) | Hydrogen sulfide [cytosol] ⇌ Hydrogen sulfide [extracellular space] | several | - | none (spontaneous) | -
Bicarbonate transport via ABC | ATP [cytosol] + H2O [cytosol] + Bicarbonate [extracellular space] → ADP [cytosol] + H+ [cytosol] + Bicarbonate [cytosol] + Phosphate [cytosol] | several | - | k141_106_82 | -
Heme transport via ABC system | ATP [cytosol] + H2O [cytosol] + Protoheme [extracellular space] → ADP [cytosol] + H+ [cytosol] + Protoheme [cytosol] + Phosphate [cytosol] | several | 3.6.3.41 | k141_89_14 | -
L-histidine transport via ABC system | ATP [cytosol] + H2O [cytosol] + L-Histidine [extracellular space] → ADP [cytosol] + H+ [cytosol] + L-Histidine [cytosol] + Phosphate [cytosol] | several | 3.6.3.21 | k141_0_21 or k141_30_303 or k141_62_134 or k141_88_61 | -
Hydroxymethl pyrimidine phosphate ABC transport | 4-Amino-5-hydroxymethyl-2-methylpyrimidine [extracellular space] + ATP [cytosol] + H2O [cytosol] → 4-Amino-5-hydroxymethyl-2-methylpyrimidine [cytosol] + ADP [cytosol] + H+ [cytosol] + Phosphate [cytosol] | several | - | k141_106_8 | -
Na+/succinate symporter | Sodium [extracellular space] + Succinate [extracellular space] → Sodium [cytosol] + Succinate [cytosol] | several | - | k141_66_93 | -
Ydroxyphenylacetate transport in via proton symporter | 4-Hydroxyphenylacetate [extracellular space] + H+ [extracellular space] → 4-Hydroxyphenylacetate [cytosol] + H+ [cytosol] | several | - | - | -
L-isoleucine transport via ABC system | ATP [cytosol] + H2O [cytosol] + L-Isoleucine [extracellular space] → ADP [cytosol] + H+ [cytosol] + L-Isoleucine [cytosol] + Phosphate [cytosol] | several | - | k141_0_21 or k141_30_305 or k141_62_134 or k141_88_61 | -
Inositol transport in via ABC transport | ATP [cytosol] + H2O [cytosol] + Myo-Inositol [extracellular space] → ADP [cytosol] + H+ [cytosol] + Myo-Inositol [cytosol] + Phosphate [cytosol] | several | - | k141_50_30 | -
Inositol transport in via proton symport | H+ [extracellular space] + Myo-Inositol [extracellular space] → H+ [cytosol] + Myo-Inositol [cytosol] | several | - | k141_5_99 or k141_78_111 | -
Lactose transport via ABC system (import) | ATP [cytosol] + H2O [cytosol] + Lactose [extracellular space] → ADP [cytosol] + H+ [cytosol] + Lactose [cytosol] + Phosphate [cytosol] | several | - | - | -
Cysteate transport via ABC system | L-Cysteate [extracellular space] + ATP [cytosol] + H2O [cytosol] → L-Cysteate [cytosol] + ADP [cytosol] + H+ [cytosol] + Phosphate [cytosol] | several | - | k141_85_52 | -
L-leucine transport via ABC system | ATP [cytosol] + H2O [cytosol] + L-Leucine [extracellular space] → ADP [cytosol] + H+ [cytosol] + L-Leucine [cytosol] + Phosphate [cytosol] | several | - | k141_0_21 or k141_30_305 or k141_62_134 or k141_88_61 | -
Lipoate transport via proton symport | H+ [extracellular space] + Lipoate [extracellular space] → H+ [cytosol] + Lipoate [cytosol] | several | - | k141_39_30 | -
Laminoribiose transport via ABC-transporter | ATP [cytosol] + H2O [cytosol] + Laminaribiose [extracellular space] → ADP [cytosol] + H+ [cytosol] + Laminaribiose [cytosol] + Phosphate [cytosol] | several | - | - | -
Tripeptide transport | ATP [cytosol] + H2O [cytosol] + Lysine-glutamine-glycine tripeptide [extracellular space] → ADP [cytosol] + H+ [cytosol] + Lysine-glutamine-glycine tripeptide [cytosol] + Phosphate [cytosol] | several | - | k141_66_176 | -
D-Malate transport (transport mechanism unknown - evidence from biolog data) | D-Malate [extracellular space] ⇌ D-Malate [cytosol] | several | - | - | -
L malate reversible transport via proton symport | H+ [extracellular space] + L-Malate [extracellular space] → H+ [cytosol] + L-Malate [cytosol] | several | - | k141_58_411 | -
Namalate symporter | L-Malate [extracellular space] + Sodium [extracellular space] → L-Malate [cytosol] + Sodium [cytosol] | several | - | k141_66_93 | -
Mannotetraose transport via ABC transporter | ATP [cytosol] + H2O [cytosol] + Mannotetraose [extracellular space] → ADP [cytosol] + H+ [cytosol] + Mannotetraose [cytosol] + Phosphate [cytosol] | several | - | - | -
L methionine R oxide transport via ABC system | ATP [cytosol] + H2O [cytosol] + L methionine R oxide [extracellular space] → ADP [cytosol] + H+ [cytosol] + L methionine R oxide [cytosol] + Phosphate [cytosol] | several | - | k141_32_7 | -
L methionine S oxide transport via ABC system | ATP [cytosol] + H2O [cytosol] + L Methionine S oxide [extracellular space] → ADP [cytosol] + H+ [cytosol] + L Methionine S oxide [cytosol] + Phosphate [cytosol] | several | - | k141_32_7 | -
L-methionine transport via ABC system | ATP [cytosol] + H2O [cytosol] + L-Methionine [extracellular space] → ADP [cytosol] + H+ [cytosol] + L-Methionine [cytosol] + Phosphate [cytosol] | several | - | k141_0_21 or k141_32_7 or k141_45_21 or k141_62_134 or k141_86_50 or k141_88_61 | -
Na+/fumarate symporter | Fumarate [extracellular space] + Sodium [extracellular space] → Fumarate [cytosol] + Sodium [cytosol] | several | - | k141_66_93 | -
Methanesulfonate transport via ABC system | ATP [cytosol] + H2O [cytosol] + Methanesulfonate [extracellular space] → ADP [cytosol] + H+ [cytosol] + Methanesulfonate [cytosol] + Phosphate [cytosol] | several | - | k141_85_52 | -
NADH: quinone oxidoreductas, NQR-type | 4 H+ [cytosol] + Sodium [cytosol] + NADH [cytosol] + Ubiquinone-8 [cytosol] → 3 H+ [periplasm] + Sodium [periplasm] + NAD+ [cytosol] + Ubiquinol-8 [cytosol] | several | - | k141_85_83 and k141_85_85 and k141_85_86 and k141_85_87 | -
Potassium/sodium symport system (periplasm) | Potassium [periplasm] + Sodium [periplasm] → Potassium [cytosol] + Sodium [cytosol] | several | - | k141_47_16 | -
Potassium transport via uniport (facilitated diffusion) | Potassium [extracellular space] ⇌ Potassium [cytosol] | several | - | k141_31_49 | -
NAKtr | Potassium [cytosol] + Sodium [extracellular space] → Potassium [extracellular space] + Sodium [cytosol] | several | - | k141_47_47 | -
Potassium ABC transporter | ATP [cytosol] + H2O [cytosol] + Potassium [extracellular space] → ADP [cytosol] + H+ [cytosol] + Potassium [cytosol] + Phosphate [cytosol] | several | 3.6.3.10, 3.6.3.12 | k141_51_16 or k141_51_17 or k141_5_76 or (k141_51_15 and k141_51_16 and k141_51_17) | -
Sodium proton antiporter (H:NA is 2) | 2 H+ [extracellular space] + Sodium [cytosol] → 2 H+ [cytosol] + Sodium [extracellular space] | several | - | k141_30_89 or k141_62_136 or (k141_62_136 and k141_74_87) | -
Ammonia ireversible transport (periplasm) | H+ [periplasm] + Ammonium [periplasm] → H+ [cytosol] + Ammonium [cytosol] | several | - | k141_66_100 | -
Octadecenoate transport via proton symport | H+ [periplasm] + Octadecenoate (n-C18:1) [periplasm] → H+ [cytosol] + Octadecenoate (n-C18:1) [cytosol] | several | - | - | -
OXAt_1 | Oxalate [extracellular space] ⇌ Oxalate [cytosol] | several | - | - | -
PIMEtr | Pimelate [extracellular space] → Pimelate [cytosol] | several | - | - | -
Phosphate transport via ABC system | ATP [cytosol] + H2O [cytosol] + Phosphate [extracellular space] → ADP [cytosol] + H+ [cytosol] + 2 Phosphate [cytosol] | several | 3.6.3.27 | k141_47_46 or k141_73_46 or k141_73_47 or k141_73_48 or k141_73_49 or (k141_73_47 and k141_73_49) or (k141_73_48 and k141_73_49) or (k141_73_46 and k141_73_47 and k141_73_49) or (k141_73_46 and k141_73_48 and k141_73_49) or (k141_73_47 and k141_73_48 and k141_73_49) or (k141_73_46 and k141_73_47 and k141_73_48 and k141_73_49) | -
Phosphate transport in/out via three Na+ symporter | 3 Sodium [extracellular space] + Phosphate [extracellular space] → 3 Sodium [cytosol] + Phosphate [cytosol] | several | - | k141_88_87 | -
Inorganic diphosphatase (sodium translocation) | H2O [cytosol] + Sodium [cytosol] + Diphosphate [cytosol] → H+ [cytosol] + Sodium [extracellular space] + 2 Phosphate [cytosol] | several | - | k141_62_347 | -
Propanoyl phosphate transport (transport mechanism unknown - evidence from biolog data) | Propanoyl phosphate [extracellular space] ⇌ Propanoyl phosphate [cytosol] | several | - | - | -
Diphosphate transport in via ABC system | ATP [cytosol] + H2O [cytosol] + Diphosphate [extracellular space] → ADP [cytosol] + H+ [cytosol] + Phosphate [cytosol] + Diphosphate [cytosol] | several | - | k141_73_46 and k141_73_47 and k141_73_49 | -
Diphosphate transporter, | H+ [extracellular space] + Diphosphate [extracellular space] → H+ [cytosol] + Diphosphate [cytosol] | several | - | k141_47_46 | -
L-proline transport via ABC system | ATP [cytosol] + H2O [cytosol] + L-Proline [extracellular space] → ADP [cytosol] + H+ [cytosol] + Phosphate [cytosol] + L-Proline [cytosol] | several | - | k141_0_21 or k141_62_134 or k141_88_61 or (k141_32_6 and k141_32_7) or (k141_32_5 and k141_32_6 and k141_32_7) | -
Putrescine transport via ABC system | ATP [cytosol] + H2O [cytosol] + Putrescine [extracellular space] → ADP [cytosol] + H+ [cytosol] + Phosphate [cytosol] + Putrescine [cytosol] | several | 3.6.3.31 | k141_66_11 or (k141_66_11 and k141_66_12) or (k141_66_11 and k141_66_13) or (k141_66_11 and k141_66_12 and k141_66_13) or (k141_66_11 and k141_66_12 and k141_66_13 and k141_66_14) | -
Agmatine/putrescine antiporter (periplasm) | Agmatine [periplasm] + Putrescine [cytosol] ⇌ Agmatine [cytosol] + Putrescine [periplasm] | several | - | - | -
Riboflavin transport in via proton symport | H+ [extracellular space] + Riboflavin C17H20N4O6 [extracellular space] → H+ [cytosol] + Riboflavin C17H20N4O6 [cytosol] | several | - | k141_60_19 | -
SALCt | Salicylate [extracellular space] ⇌ Salicylate [cytosol] | several | - | - | -
Tripeptide transport | ATP [cytosol] + H2O [cytosol] + Serine-glutamine-glycine tripeptide [extracellular space] → ADP [cytosol] + H+ [cytosol] + Phosphate [cytosol] + Serine-glutamine-glycine tripeptide [cytosol] | several | - | k141_66_176 | -
L-serine transport via ABC system (periplasm) | ATP [cytosol] + H2O [cytosol] + L-Serine [periplasm] → ADP [cytosol] + H+ [cytosol] + Phosphate [cytosol] + L-Serine [cytosol] | several | - | k141_5_136 | -
Siderophore Mediated Iron Acquisition: Staphyloferrin A transport via ABC | ATP [cytosol] + H2O [cytosol] + Iron bound extracellular staphyloferrin B [extracellular space] → ADP [cytosol] + Fe2+ [cytosol] + H+ [cytosol] + Phosphate [cytosol] + Staphyloferrin B [cytosol] | several | - | k141_78_310 | -
STFRNBt | Staphyloferrin B [cytosol] → Staphyloferrin B [extracellular space] | several | - | - | -
Siderophore Mediated Iron Acquisition: Staphyloferrin B transport via ABC | ATP [cytosol] + H2O [cytosol] + Iron bound extracellular staphyloferrin A [extracellular space] → ADP [cytosol] + Fe2+ [cytosol] + H+ [cytosol] + Phosphate [cytosol] + Staphyloferrin A [cytosol] | several | - | k141_78_310 and k141_89_14 | -
Siderophore Mediated Iron Acquisition: Staphyloferrin A export | ATP [cytosol] + H2O [cytosol] + Staphyloferrin A [cytosol] → ADP [cytosol] + H+ [cytosol] + Phosphate [cytosol] + Staphyloferrin A [extracellular space] | several | - | k141_78_310 | -
Sulfate transport in via proton symport | H+ [extracellular space] + Sulfate [extracellular space] → H+ [cytosol] + Sulfate [cytosol] | several | - | k141_88_189 | -
Spermidine transport via ABC system | ATP [cytosol] + H2O [cytosol] + Spermidine [extracellular space] → ADP [cytosol] + H+ [cytosol] + Phosphate [cytosol] + Spermidine [cytosol] | several | 3.6.3.31 | k141_66_11 or k141_66_13 or (k141_66_11 and k141_66_12) or (k141_66_11 and k141_66_13) or (k141_66_11 and k141_66_12 and k141_66_13) or (k141_66_11 and k141_66_12 and k141_66_13 and k141_66_14) | -
Sulfate transport via ABC system | ATP [cytosol] + H2O [cytosol] + Sulfate [extracellular space] → ADP [cytosol] + H+ [cytosol] + Phosphate [cytosol] + Sulfate [cytosol] | several | 3.6.3.25 | k141_0_21 or k141_30_303 or k141_78_310 or k141_86_59 or k141_88_189 | -
Sulfur diffusion | Sulfur [extracellular space] ⇌ Sulfur [cytosol] | several | - | none (spontaneous) | -
D-tartrate transport (transport mechanism unknown - evidence from biolog data) | D-tartrate [extracellular space] ⇌ D-tartrate [cytosol] | several | - | - | -
Taurine transport via ABC system | ATP [cytosol] + H2O [cytosol] + Taurine [extracellular space] → ADP [cytosol] + H+ [cytosol] + Phosphate [cytosol] + Taurine [cytosol] | several | 3.6.3.36 | k141_85_52 | -
Thiamine transport via ABC system | ATP [cytosol] + H2O [cytosol] + Thiamin [extracellular space] → ADP [cytosol] + H+ [cytosol] + Phosphate [cytosol] + Thiamin [cytosol] | several | - | k141_106_8 | -
Thiosulfate transport via ABC system | ATP [cytosol] + H2O [cytosol] + Thiosulfate [extracellular space] → ADP [cytosol] + H+ [cytosol] + Phosphate [cytosol] + Thiosulfate [cytosol] | several | 3.6.3.25 | k141_78_310 | -
Urate permease | H+ [extracellular space] + Urate [extracellular space] → H+ [cytosol] + Urate [cytosol] | several | - | k141_31_39 or k141_66_285 | -
Uracil transport in via proton symport | H+ [extracellular space] + Uracil [extracellular space] → H+ [cytosol] + Uracil [cytosol] | several | - | k141_31_39 or k141_66_285 | -
L-valine transport via ABC system | ATP [cytosol] + H2O [cytosol] + L-Valine [extracellular space] → ADP [cytosol] + H+ [cytosol] + Phosphate [cytosol] + L-Valine [cytosol] | several | - | k141_0_21 or k141_30_305 or k141_62_134 or k141_88_61 | -
Xanthine transport in via proton symport | H+ [extracellular space] + Xanthine [extracellular space] → H+ [cytosol] + Xanthine [cytosol] | several | - | k141_31_39 or k141_66_285 | -
Xylotriose ABC transport | ATP [cytosol] + H2O [cytosol] + Xylotriose [extracellular space] → ADP [cytosol] + H+ [cytosol] + Phosphate [cytosol] + Xylotriose [cytosol] | several | - | k141_45_159 | -
Oligo-xylan ABC transport | ATP [cytosol] + H2O [cytosol] + Xylan (4 backbone units, 1 glcur side chain) [extracellular space] → ADP [cytosol] + H+ [cytosol] + Phosphate [cytosol] + Xylan (4 backbone units, 1 glcur side chain) [cytosol] | several | - | k141_45_159 | -
Xylobiose ABC transport | ATP [cytosol] + H2O [cytosol] + Xylobiose [extracellular space] → ADP [cytosol] + H+ [cytosol] + Phosphate [cytosol] + Xylobiose [cytosol] | several | - | k141_45_159 | -
D-xylose transport via ABC system | ATP [cytosol] + H2O [cytosol] + D-Xylose [extracellular space] → ADP [cytosol] + H+ [cytosol] + Phosphate [cytosol] + D-Xylose [cytosol] | several | - | k141_45_159 or k141_66_158 | -
D-xylose transport in via proton symport | H+ [extracellular space] + D-Xylose [extracellular space] → H+ [cytosol] + D-Xylose [cytosol] | several | - | k141_0_143 or k141_78_111 | -
Zinc transport via ABC system | ATP [cytosol] + H2O [cytosol] + Zinc [extracellular space] → ADP [cytosol] + H+ [cytosol] + Phosphate [cytosol] + Zinc [cytosol] | several | 3.6.3.5 | k141_62_145 or k141_88_275 or k141_88_76 or (k141_78_133 and k141_88_275) | -
Facilitated diffusion | Folate [extracellular space] → Folate [cytosol] | several | - | k141_60_19 | -
Acetoin transport via ABC system | R Acetoin [extracellular space] + ATP [cytosol] + H2O [cytosol] → R Acetoin [cytosol] + ADP [cytosol] + H+ [cytosol] + Phosphate [cytosol] | several | - | k141_86_50 or (k141_50_30 and k141_66_293) | -
Acetoin efflux  via ABC system | R Acetoin [cytosol] + ATP [cytosol] + H2O [cytosol] → R Acetoin [extracellular space] + ADP [cytosol] + H+ [cytosol] + Phosphate [cytosol] | several | - | k141_50_30 and k141_66_293 | -
Cobalt (Co+2) transport via diffusion (extracellular to cytoplasm) | Co2+ [cytosol] ⇌ Co2+ [extracellular space] | several | - | k141_62_344 or k141_70_20 | -
Cobalt transport via ABC system | ATP [cytosol] + Co2+ [extracellular space] + H2O [cytosol] → ADP [cytosol] + Co2+ [cytosol] + H+ [cytosol] + Phosphate [cytosol] | several | - | k141_28_93 or k141_60_19 or k141_62_145 or k141_85_52 | -
Copper transport via ABC system | ATP [cytosol] + Copper [extracellular space] + H2O [cytosol] → ADP [cytosol] + Copper [cytosol] + H+ [cytosol] + Phosphate [cytosol] | several | 3.6.3.4 | k141_85_106 | -
Copper export via ATPase | ATP [cytosol] + Copper [cytosol] + H2O [cytosol] → ADP [cytosol] + Copper [extracellular space] + H+ [cytosol] + Phosphate [cytosol] | several | 3.6.3.4 | k141_85_106 | -
LACLt2 | L-Lactate [extracellular space] ⇌ L-Lactate [cytosol] | several | - | k141_45_108 | -
Malate HNa lactate antiporter | 2 H+ [extracellular space] + L-Lactate [cytosol] + L-Malate [extracellular space] + Sodium [cytosol] → 2 H+ [cytosol] + L-Lactate [extracellular space] + L-Malate [cytosol] + Sodium [extracellular space] | several | - | k141_74_87 | -
D-methionine transport via ABC system | ATP [cytosol] + H2O [cytosol] + D-Methionine [extracellular space] → ADP [cytosol] + H+ [cytosol] + D-Methionine [cytosol] + Phosphate [cytosol] | several | - | k141_32_7 or k141_45_21 or k141_86_50 or (k141_30_303 and k141_32_6) | -
Methionine antiporter | H+ [extracellular space] + D-Methionine [cytosol] → H+ [cytosol] + D-Methionine [extracellular space] | several | - | k141_66_25 | -
Magnesium transport via ABC system | ATP [cytosol] + H2O [cytosol] + Magnesium [extracellular space] → ADP [cytosol] + H+ [cytosol] + Magnesium [cytosol] + Phosphate [cytosol] | several | 3.6.3.2 | k141_50_74 or k141_62_344 | -
Magnesium transport in/out via permease (no H+) | Magnesium [cytosol] ⇌ Magnesium [extracellular space] | several | - | k141_30_116 or k141_31_47 or k141_62_344 or k141_70_20 | -
Manganese transport via ABC system | ATP [cytosol] + H2O [cytosol] + Manganese [extracellular space] → ADP [cytosol] + H+ [cytosol] + Manganese [cytosol] + Phosphate [cytosol] | several | 3.6.3.35 | k141_106_8 or k141_88_275 or (k141_78_133 and k141_88_275) | -
Mn2t | 2 H+ [extracellular space] + Manganese [cytosol] → 2 H+ [cytosol] + Manganese [extracellular space] | several | - | k141_66_239 | -
Manganese transport in via proton symport | H+ [extracellular space] + Manganese [extracellular space] → H+ [cytosol] + Manganese [cytosol] | several | - | k141_66_239 | -
Molybdate transport via ABC system | ATP [cytosol] + H2O [cytosol] + Molybdate [extracellular space] → ADP [cytosol] + H+ [cytosol] + Molybdate [cytosol] + Phosphate [cytosol] | several | 3.6.3.29 | k141_75_66 or (k141_106_82 and k141_66_13) | -
T06232b | ATP [cytosol] + H2O [cytosol] + Molybdate [cytosol] → ADP [cytosol] + H+ [cytosol] + Molybdate [extracellular space] + Phosphate [cytosol] | several | 3.6.3.29 | k141_106_82 and k141_66_13 | -
Nickel transport via ABC system | ATP [cytosol] + H2O [cytosol] + Nickel [extracellular space] → ADP [cytosol] + H+ [cytosol] + Nickel [cytosol] + Phosphate [cytosol] | several | 3.6.3.24 | k141_88_61 | -
Nickel transport in/out via permease(noH+) | Nickel [cytosol] ⇌ Nickel [extracellular space] | several | - | k141_70_20 | -
D-ribose transport via ABC system | ATP [cytosol] + H2O [cytosol] + D-Ribose [extracellular space] → ADP [cytosol] + H+ [cytosol] + Phosphate [cytosol] + D-Ribose [cytosol] | several | 3.6.3.17 | k141_60_19 or k141_62_353 or k141_66_158 | -
D ribose transport out via ABC system | ATP [cytosol] + H2O [cytosol] + D-Ribose [cytosol] → ADP [cytosol] + H+ [cytosol] + Phosphate [cytosol] + D-Ribose [extracellular space] | several | - | k141_62_353 | -